PlantCoreMetabolism v1.3.0 (cropsinsilico/ODE_FBA_Photosynthesis2021): ascorbateglutathionecycle
Organism: an organism or community that the file does not name
7 reactions and 19 genes.

- NADPH + H+ + 2 CPD-318 → 2 L-Ascorbate + NADP in the plastid. RXN-3522:NIL (EC 1.6.5.4), no gene assigned.
- 2 L-Ascorbate + HYDROGEN-PEROXIDE → 2 CPD-318 + 2 H2O in the plastid. RXN-3521:NIL (EC 1.11.1.11), encoded by Glyma.U021900 or Glyma.01G164600 or Glyma.06G068200 or Glyma.14G177200 or Glyma.01G162400.
- 2 CPD-318 → L-Ascorbate + L-DEHYDRO-ASCORBATE in the plastid. RXN-3523:NIL, no gene assigned.
- 2 GSH + L-DEHYDRO-ASCORBATE → 0.09 H+ + 0.91 OXIDIZED-GLUTATHIONE + 0.09 OXIDIZED-GLUTATHIONE + L-Ascorbate in the plastid. 1.8.5.1-RXN:Glutathione dehydrogenase (ascorbate), encoded by Glyma.17G227700 or Glyma.02G263800 or Glyma.04G051900 or Glyma.14G057300 or Glyma.07G032600 or Glyma.09G280900.
- 1.09 H+ + 0.91 OXIDIZED-GLUTATHIONE + NADPH + 0.09 OXIDIZED-GLUTATHIONE → 2 GSH + NADP in the plastid. GLUTATHIONE-REDUCT-NADPH-RXN:Glutathione reductase (NADPH) (EC 1.8.1.7), encoded by Glyma.02G141800.
- 2 GSH + L-DEHYDRO-ASCORBATE → 0.91 OXIDIZED-GLUTATHIONE + L-Ascorbate + 0.09 OXIDIZED-GLUTATHIONE + 0.09 H+ in the mitochondrion. 1.8.5.1-RXN:Glutathione dehydrogenase (ascorbate), encoded by Glyma.20G240300 or Glyma.13G363100 or Glyma.08G209900 or Glyma.11G216400 or Glyma.10G291100.
- 0.91 OXIDIZED-GLUTATHIONE + NADPH + 0.09 OXIDIZED-GLUTATHIONE + 1.09 H+ → NADP + 2 GSH in the mitochondrion. GLUTATHIONE-REDUCT-NADPH-RXN:Glutathione reductase (NADPH) (EC 1.8.1.7), encoded by Glyma.05G163500 or Glyma.07G250600.

Genes: Glyma.20G240300, Glyma.13G363100, Glyma.08G209900, Glyma.11G216400, Glyma.10G291100, Glyma.17G227700, Glyma.02G263800, Glyma.04G051900, Glyma.14G057300, Glyma.07G032600, Glyma.09G280900, Glyma.05G163500, Glyma.07G250600, Glyma.02G141800, Glyma.U021900, Glyma.01G164600, Glyma.06G068200, Glyma.14G177200, Glyma.01G162400